Metabolic pathways - Brucella abortus bv. 2 86/8/59 (part 6 of 8)
KEGG pathway babo01100
Organism: Brucella abortus bv. 2 86/8/59 (Prokaryotes > Bacteria > Alphaproteobacteria > Brucella)
Derived from the reference map by orthology, which does not show that the pathway is active here.

## Further reactions
  3-Aminopropanal <=> beta-Alanine. 3-Aminopropanal + NAD+ + H2O <=> beta-Alanine + NADH + H+ (R00904, EC 1.2.1.3). Catalysed by aldehyde dehydrogenase (NAD+): DK55_216, aldA, DK55_2920.
  8-Amino-7-(carboxyamino)nonanoate <=> Dethiobiotin. 8-Amino-7-(carboxyamino)nonanoate + ATP <=> Dethiobiotin + ADP + Orthophosphate (R12934, EC 6.3.3.3). Catalysed by dethiobiotin synthetase: bioD.
  UDP-2-acetamido-2-deoxy-alpha-D-ribo-hex-3-uluronate <=> UDP-2-acetamido-3-amino-2,3-dideoxy-alpha-D-glucuronate. UDP-2-acetamido-2-deoxy-alpha-D-ribo-hex-3-uluronate + L-Glutamate <=> UDP-2-acetamido-3-amino-2,3-dideoxy-alpha-D-glucuronate + 2-Oxoglutarate (R10141, EC 2.6.1.98). Catalysed by UDP-2-acetamido-2-deoxy-ribo-hexuluronate aminotransferase: DK55_1567.
  1D-myo-Inositol 3-phosphate <=> myo-Inositol. 1D-myo-Inositol 3-phosphate + H2O <=> myo-Inositol + Orthophosphate (R01187, EC 3.1.3.25). Catalysed by myo-inositol-1(or 4)-monophosphatase: suhB (DK55_1675), DK55_2202, DK55_2501.
  Agmatine <=> Putrescine. Agmatine + H2O <=> Putrescine + Urea (R01157, EC 3.5.3.11). Catalysed by agmatinase: DK55_1894, speB (DK55_805).
  N4-Acetylaminobutanal <=> 4-Acetamidobutanoate. N4-Acetylaminobutanal + NAD+ + H2O <=> 4-Acetamidobutanoate + NADH + H+ (R05050, EC 1.2.1.3). Catalysed by aldehyde dehydrogenase (NAD+): DK55_216, aldA, DK55_2920.
  6-Phospho-D-gluconate <=> 2-Dehydro-3-deoxy-6-phospho-D-gluconate. 6-Phospho-D-gluconate <=> 2-Dehydro-3-deoxy-6-phospho-D-gluconate + H2O (R02036, EC 4.2.1.12). Catalysed by phosphogluconate dehydratase: edd (DK55_2445).
  2-Oxo-2,3-dihydrofuran-5-acetate <=> 3-Oxoadipate. 2-Oxo-2,3-dihydrofuran-5-acetate + H2O <=> 3-Oxoadipate (R02991, EC 3.1.1.24). Catalysed by 3-oxoadipate enol-lactonase: pcaD (DK55_2569).
  1-Acyl-sn-glycerol 3-phosphate <=> Phosphatidate. Phosphatidate + CoA <=> 1-Acyl-sn-glycerol 3-phosphate + Acyl-CoA (R02241, EC 2.3.1.51). Catalysed by 1-acyl-sn-glycerol-3-phosphate acyltransferase: DK55_1930.
  (S)-1-Pyrroline-5-carboxylate <=> L-Proline. L-Proline + NAD+ <=> (S)-1-Pyrroline-5-carboxylate + NADH + H+ (R01248, EC 1.5.1.2). Catalysed by pyrroline-5-carboxylate reductase: proC.
  3-(Methylthio)propanoyl-CoA <=> 3-(Methylthio)acryloyl-CoA. 3-(Methylthio)propanoyl-CoA + Acceptor <=> 3-(Methylthio)acryloyl-CoA + Reduced acceptor (R11130, EC 1.3.99.41). Catalysed by 3-(methylsulfanyl)propanoyl-CoA dehydrogenase: DK55_2429, DK55_449.
  Prephenate <=> 3-(4-Hydroxyphenyl)pyruvate. Prephenate + NAD+ <=> 3-(4-Hydroxyphenyl)pyruvate + CO2 + NADH + H+ (R01728, EC 1.3.1.12). Catalysed by cyclohexadieny/prephenate dehydrogenase: DK55_1925.
  L-Arogenate <=> L-Tyrosine. L-Arogenate + NAD+ <=> L-Tyrosine + CO2 + NADH + H+ (R00732, EC 1.3.1.43). Catalysed by cyclohexadieny/prephenate dehydrogenase: DK55_1925.
  L-Arogenate <=> L-Phenylalanine. L-Arogenate <=> L-Phenylalanine + H2O + CO2 (R00691, EC 4.2.1.51). Catalysed by prephenate dehydratase: DK55_58.
  GDP-4-amino-4,6-dideoxy-alpha-D-mannose <=> GDP-N-formyl-alpha-D-perosamine. 10-Formyltetrahydrofolate + GDP-4-amino-4,6-dideoxy-alpha-D-mannose <=> Tetrahydrofolate + GDP-N-formyl-alpha-D-perosamine (R12790, EC 2.1.2.14). Catalysed by GDP-perosamine N-formyltransferase: DK55_547.
  Nitrate <=> Nitrite. Nitrate + Hydroquinone <=> Nitrite + Quinone + H2O (R09497, EC 1.7.5.1). Catalysed by nitrate reductase / nitrite oxidoreductase, alpha subunit: DK55_2851; nitrate reductase / nitrite oxidoreductase, beta subunit: narH; nitrate reductase gamma subunit: narI.
  D-Glucose 1-phosphate <=> D-Glucose 6-phosphate (R08639, EC 5.4.2.2). Catalysed by phosphoglucomutase: pgm.
  Thiosulfate <=> Tetrathionate. 2 Thiosulfate + 2 Ferricytochrome c <=> Tetrathionate + 2 Ferrocytochrome c (R00029, EC 1.8.2.2). Catalysed by thiosulfate dehydrogenase: DK55_2806.
  Hexadecanoic acid <=> Palmitoyl-CoA. ATP + Hexadecanoic acid + CoA <=> AMP + Palmitoyl-CoA + Diphosphate (R01280, EC 6.2.1.3). Catalysed by long-chain-fatty-acid---CoA ligase: DK55_340.
  Ubiquinone + NADH + H+ => Ubiquinol + NAD+. Ubiquinone + NADH + H+ + 4 H+ <=> Ubiquinol + NAD+ + 4 H+ (R11945, EC 7.1.1.2). Catalysed by NADH-quinone oxidoreductase subunit A: DK55_818; NADH-quinone oxidoreductase subunit B: DK55_819; NADH-quinone oxidoreductase subunit C: nqo5 (DK55_820); NADH-quinone oxidoreductase subunit D: nuoD (DK55_821); NADH-quinone oxidoreductase subunit E: nuoE (DK55_822); NADH-quinone oxidoreductase subunit F: nuoF (DK55_823); NADH-quinone oxidoreductase subunit G: nuoG (DK55_824); NADH-quinone oxidoreductase subunit H: DK55_825; NADH-quinone oxidoreductase subunit I: DK55_826; NADH-quinone oxidoreductase subunit J: DK55_827; NADH-quinone oxidoreductase subunit K: DK55_828; NADH-quinone oxidoreductase subunit L: DK55_829; NADH-quinone oxidoreductase subunit M: DK55_830; NADH-quinone oxidoreductase subunit N: DK55_831.
  D-Ribose 5-phosphate <=> 5-Phospho-alpha-D-ribose 1-diphosphate. ATP + D-Ribose 5-phosphate <=> AMP + 5-Phospho-alpha-D-ribose 1-diphosphate (R01049, EC 2.7.6.1). Catalysed by ribose-phosphate pyrophosphokinase: prs (DK55_1506).
  2-Oxoadipate <=> Glutaryl-CoA. 2-Oxoadipate + CoA + NAD+ <=> Glutaryl-CoA + CO2 + NADH + H+ (R01933, EC 1.2.1.-). Catalysed by dihydrolipoyl dehydrogenase: lpdA; 2-oxoglutarate dehydrogenase E2 component (dihydrolipoamide succinyltransferase): sucB.
  Malonyl-[acyl-carrier protein] + Hexadecanoyl-[acp] <=> 3-Oxostearoyl-[acp]. Hexadecanoyl-[acp] + Malonyl-[acyl-carrier protein] <=> 3-Oxostearoyl-[acp] + Acyl-carrier protein + CO2 (R07762, EC 2.3.1.179, 2.3.1.41). Catalysed by 3-oxoacyl-[acyl-carrier-protein] synthase I: DK55_9; 3-oxoacyl-[acyl-carrier-protein] synthase II: fabF, DK55_865, DK55_866.
  3-Oxostearoyl-[acp] <=> (3R)-3-Hydroxyoctadecanoyl-[acyl-carrier protein]. 3-Oxostearoyl-[acp] + NADPH + H+ <=> (3R)-3-Hydroxyoctadecanoyl-[acyl-carrier protein] + NADP+ (R07763, EC 1.1.1.100). Catalysed by 3-oxoacyl-[acyl-carrier protein] reductase: DK55_2448, DK55_2782, DK55_2919, DK55_3139, fabG.
  (3R)-3-Hydroxyoctadecanoyl-[acyl-carrier protein] <=> (2E)-Octadecenoyl-[acp]. (3R)-3-Hydroxyoctadecanoyl-[acyl-carrier protein] <=> (2E)-Octadecenoyl-[acp] + H2O (R07764, EC 2.3.1.-, 4.2.1.-). Catalysed by 3-hydroxyacyl-[acyl-carrier-protein] dehydratase: fabZ.
  (2E)-Octadecenoyl-[acp] <=> Octadecanoyl-[acyl-carrier protein]. (2E)-Octadecenoyl-[acp] + NADH + H+ <=> Octadecanoyl-[acyl-carrier protein] + NAD+ (R07765, EC 1.3.1.9). Catalysed by enoyl-[acyl-carrier protein] reductase I: DK55_456, DK55_8.
  Retinol <=> Retinal. Retinol + NAD+ <=> Retinal + NADH + H+ (R02124, EC 1.1.1.1). Catalysed by alcohol dehydrogenase: DK55_2487, DK55_864; S-(hydroxymethyl)glutathione dehydrogenase / alcohol dehydrogenase: DK55_147; alcohol dehydrogenase, propanol-preferring: DK55_1068, DK55_217.
  CoA <=> Acyl-carrier protein. CoA + Apo-[acyl-carrier protein] <=> Adenosine 3',5'-bisphosphate + Acyl-carrier protein (R01625, EC 2.7.8.7). Catalysed by holo-[acyl-carrier protein] synthase: acpS (DK55_680); enterobactin synthetase component D / holo-[acyl-carrier protein] synthase: DK55_3120.
  Pantetheine 4'-phosphate <=> Dephospho-CoA. Dephospho-CoA + H2O <=> Pantetheine 4'-phosphate + AMP (R03036, EC 3.6.1.9). Catalysed by nucleoside triphosphate diphosphatase: DK55_1072.
  Acetoacetyl-CoA <=> Acetoacetate. ATP + Acetoacetate + CoA <=> AMP + Diphosphate + Acetoacetyl-CoA (R01357, EC 6.2.1.16). Catalysed by acetoacetyl-CoA synthetase: DK55_41.
  Acetoacetyl-CoA <=> (S)-3-Hydroxybutanoyl-CoA. (S)-3-Hydroxybutanoyl-CoA + NADP+ <=> Acetoacetyl-CoA + NADPH + H+ (R01976, EC 1.1.1.157). Catalysed by 3-hydroxybutyryl-CoA dehydrogenase: DK55_1905, DK55_2213, DK55_2987.
  (S)-3-Hydroxybutanoyl-CoA <=> (R)-3-Hydroxybutanoyl-CoA (R03276, EC 5.1.2.3). Catalysed by 3-hydroxyacyl-CoA dehydrogenase / enoyl-CoA hydratase / 3-hydroxybutyryl-CoA epimerase: DK55_2431.
  3-Oxopropanoate <=> beta-Alanine. L-Alanine + 3-Oxopropanoate <=> Pyruvate + beta-Alanine (R00907, EC 2.6.1.18). Catalysed by beta-alanine--pyruvate transaminase: DK55_2301.
  Propanoyl-CoA <=> Enzyme N6-(S-propyldihydrolipoyl)lysine. Propanoyl-CoA + Enzyme N6-(dihydrolipoyl)lysine <=> CoA + Enzyme N6-(S-propyldihydrolipoyl)lysine (R10998, EC 2.3.1.168). Catalysed by 2-oxoisovalerate dehydrogenase E2 component (dihydrolipoyl transacylase): bkdB.
  Fumarate <=> L-Aspartate. L-Aspartate <=> Fumarate + Ammonia (R00490, EC 4.3.1.1). Catalysed by aspartate ammonia-lyase: DK55_1895.
  L-Glutamate <=> L-Glutamine. L-Glutamine + H2O <=> L-Glutamate + Ammonia (R00256, EC 3.5.1.2, 6.3.5.5). Catalysed by glutaminase: glsA (DK55_2816); carbamoyl-phosphate synthase large subunit: carB; carbamoyl-phosphate synthase small subunit: carA; phosphoribosylformylglycinamidine synthase subunit PurQ / glutaminase: purQ.
  L-Glutamate <=> D-Glutamate (R00260, EC 5.1.1.3). Catalysed by glutamate racemase: murI (DK55_1195).
  2-Oxoglutarate <=> L-Glutamate. 2 L-Glutamate + NADP+ <=> L-Glutamine + 2-Oxoglutarate + NADPH + H+ (R00114, EC 1.4.1.13). Catalysed by glutamate synthase (NADPH) large chain: DK55_3158; glutamate synthase (NADPH) small chain: gltD.
  L-Glutamate <=> (S)-1-Pyrroline-5-carboxylate. (S)-1-Pyrroline-5-carboxylate + NAD+ + 2 H2O <=> L-Glutamate + NADH + H+ (R00707, EC 1.2.1.88). Catalysed by RHH-type transcriptional regulator, proline utilization regulon repressor / proline dehydrogenase / delta 1-pyrroline-5-carboxylate dehydrogenase: DK55_2497.
  2-Oxoglutarate <=> L-Glutamate. L-Glutamate + NAD+ + H2O <=> 2-Oxoglutarate + Ammonia + NADH + H+ (R00243, EC 1.4.1.2). Catalysed by glutamate dehydrogenase: DK55_1767.
  Glyoxylate <=> Glycolate. Glycolate + NADP+ <=> Glyoxylate + NADPH + H+ (R00465, EC 1.1.1.79). Catalysed by glyoxylate/hydroxypyruvate reductase: DK55_28.
  (4R)-4-Hydroxy-2-oxoglutarate <=> L-erythro-4-Hydroxyglutamate. L-erythro-4-Hydroxyglutamate + 2-Oxoglutarate <=> (4R)-4-Hydroxy-2-oxoglutarate + L-Glutamate (R05052, EC 2.6.1.1). Catalysed by aspartate aminotransferase: DK55_1474.
  L-erythro-4-Hydroxyglutamate <=> L-1-Pyrroline-3-hydroxy-5-carboxylate. L-1-Pyrroline-3-hydroxy-5-carboxylate + NAD+ + 2 H2O <=> L-erythro-4-Hydroxyglutamate + NADH + H+ (R04444, EC 1.2.1.88). Catalysed by RHH-type transcriptional regulator, proline utilization regulon repressor / proline dehydrogenase / delta 1-pyrroline-5-carboxylate dehydrogenase: DK55_2497.
  L-erythro-4-Hydroxyglutamate <=> L-1-Pyrroline-3-hydroxy-5-carboxylate. L-1-Pyrroline-3-hydroxy-5-carboxylate + NADP+ + 2 H2O <=> L-erythro-4-Hydroxyglutamate + NADPH + H+ (R04445, EC 1.2.1.88). Catalysed by RHH-type transcriptional regulator, proline utilization regulon repressor / proline dehydrogenase / delta 1-pyrroline-5-carboxylate dehydrogenase: DK55_2497.
  L-erythro-4-Hydroxyglutamate <=> L-4-Hydroxyglutamate semialdehyde. L-erythro-4-Hydroxyglutamate + NADH + H+ <=> L-4-Hydroxyglutamate semialdehyde + NAD+ + H2O (R05051, EC 1.2.1.88). Catalysed by RHH-type transcriptional regulator, proline utilization regulon repressor / proline dehydrogenase / delta 1-pyrroline-5-carboxylate dehydrogenase: DK55_2497.
  (4R)-4-Hydroxy-2-oxoglutarate <=> L-erythro-4-Hydroxyglutamate. D-Aspartate + (4R)-4-Hydroxy-2-oxoglutarate <=> Oxaloacetate + L-erythro-4-Hydroxyglutamate (R05053, EC 2.6.1.21). Catalysed by D-alanine transaminase: DK55_2293.
  Glyoxylate <=> Glycolate. Glycolate + Acceptor <=> Glyoxylate + Reduced acceptor (R00476, EC 1.1.99.14). Catalysed by glycolate dehydrogenase FAD-linked subunit: DK55_2171; glycolate dehydrogenase FAD-binding subunit: DK55_2172; glycolate dehydrogenase iron-sulfur subunit: DK55_2173.
  Pyridoxine <=> Pyridoxine phosphate. ATP + Pyridoxine <=> ADP + Pyridoxine phosphate (R01909, EC 2.7.1.35). Catalysed by pyridoxine kinase: DK55_1776.
  Glycine <=> L-Threonine. L-Threonine <=> Glycine + Acetaldehyde (R00751, EC 4.1.2.48). Catalysed by threonine aldolase: psald (DK55_3157).
  Pyruvate <=> (S)-Lactate. (S)-Lactate + 2 Ferricytochrome c <=> Pyruvate + 2 Ferrocytochrome c + 2 H+ (R00196, EC 1.1.2.3). Catalysed by L-lactate dehydrogenase (cytochrome): DK55_2307.
  Acetate <=> Acetyl adenylate. ATP + Acetate <=> Diphosphate + Acetyl adenylate (R00316, EC 6.2.1.1). Catalysed by acetyl-CoA synthetase: acs, DK55_2747.
  Acetyl adenylate <=> Acetyl-CoA. Acetyl adenylate + CoA <=> AMP + Acetyl-CoA (R00236, EC 6.2.1.1). Catalysed by acetyl-CoA synthetase: acs, DK55_2747.
  Acetaldehyde <=> Acetate. Acetaldehyde + NAD+ + H2O <=> Acetate + NADH + H+ (R00710, EC 1.2.1.3). Catalysed by aldehyde dehydrogenase (NAD+): DK55_216, aldA, DK55_2920.
  Acetaldehyde <=> Acetate. Acetaldehyde + NADP+ + H2O <=> Acetate + NADPH + H+ (R00711, EC 1.2.1.-). Catalysed by aldehyde dehydrogenase: DK55_215.
  alpha-D-Ribose 1-methylphosphonate 5-triphosphate <=> alpha-D-Ribose 1-methylphosphonate 5-phosphate. alpha-D-Ribose 1-methylphosphonate 5-triphosphate + H2O <=> alpha-D-Ribose 1-methylphosphonate 5-phosphate + Diphosphate (R10186, EC 3.6.1.63). Catalysed by alpha-D-ribose 1-methylphosphonate 5-triphosphate diphosphatase: phnM (DK55_873).
  alpha-D-Ribose 1,2-cyclic phosphate 5-phosphate <=> D-Ribose 1,5-bisphosphate. alpha-D-Ribose 1,2-cyclic phosphate 5-phosphate + H2O <=> D-Ribose 1,5-bisphosphate (R10205, EC 3.1.4.55). Catalysed by phosphoribosyl 1,2-cyclic phosphate phosphodiesterase: DK55_1004.
  D-Ribose 1,5-bisphosphate <=> 5-Phospho-alpha-D-ribose 1-diphosphate. D-Ribose 1,5-bisphosphate + ATP <=> 5-Phospho-alpha-D-ribose 1-diphosphate + ADP (R06836, EC 2.7.4.23). Catalysed by ribose 1,5-bisphosphokinase: phnN (DK55_1108).
  (S)-Lactate <=> Lactoyl-CoA. Lactoyl-CoA + Propanoate <=> (S)-Lactate + Propanoyl-CoA (R01449, EC 2.8.3.1). Catalysed by propionate CoA-transferase: DK55_1981.
  Pyruvate <=> (R)-Lactate. (R)-Lactate + 2 Ferricytochrome c <=> Pyruvate + 2 Ferrocytochrome c + 2 H+ (R00197, EC 1.1.2.4). Catalysed by D-lactate dehydrogenase (cytochrome): DK55_1395.
  Pyruvate <=> Acetyl-CoA. Pyruvate + CoA + NAD+ <=> Acetyl-CoA + CO2 + NADH + H+ (R00209, EC 1.2.1.104). Catalysed by pyruvate dehydrogenase E1 component subunit alpha: pdhA (DK55_1136); pyruvate dehydrogenase E1 component subunit beta: DK55_1135; dihydrolipoyl dehydrogenase: lpdA; pyruvate dehydrogenase E2 component (dihydrolipoyllysine-residue acetyltransferase): DK55_1134, DK55_3142.
  Pyruvate <=> L-Cysteine. L-Cysteine + H2O <=> Hydrogen sulfide + Pyruvate + Ammonia (R00782, EC 4.4.1.13). Catalysed by cysteine-S-conjugate beta-lyase: metC.
  L-Cystine <=> Thiocysteine. L-Cystine + H2O <=> Pyruvate + Ammonia + Thiocysteine (R02408, EC 4.4.1.13). Catalysed by cysteine-S-conjugate beta-lyase: metC.
  L-Cysteate <=> 3-Sulfopyruvate. L-Cysteate + 2-Oxoglutarate <=> 3-Sulfopyruvate + L-Glutamate (R02433, EC 2.6.1.1). Catalysed by aspartate aminotransferase: DK55_1474.
  Pyruvate <=> D-Alanine. D-Alanine + 2-Oxoglutarate <=> Pyruvate + D-Glutamate (R01148, EC 2.6.1.21). Catalysed by D-alanine transaminase: DK55_2293.
  D-Alanine <=> D-Alanyl-D-alanine. ATP + 2 D-Alanine <=> ADP + Orthophosphate + D-Alanyl-D-alanine (R01150, EC 6.3.2.4). Catalysed by D-alanine-D-alanine ligase: ddlA (DK55_1267), DK55_1412.
  Pyruvate <=> D-Alanine. D-Amino acid + Pyruvate <=> 2-Oxo acid + D-Alanine (R01344, EC 2.6.1.21). Catalysed by D-alanine transaminase: DK55_2293.
  Pyruvate <=> Mercaptopyruvate. Mercaptopyruvate + Thioredoxin <=> Hydrogen sulfide + Pyruvate + Thioredoxin disulfide (R03105, EC 2.8.1.2). Catalysed by thiosulfate/3-mercaptopyruvate sulfurtransferase: DK55_1059.
  3-Sulfinylpyruvate <=> 3-Sulfino-L-alanine. 3-Sulfino-L-alanine + 2-Oxoglutarate <=> 3-Sulfinylpyruvate + L-Glutamate (R02619, EC 2.6.1.1). Catalysed by aspartate aminotransferase: DK55_1474.
  L-Cysteine + [Enzyme]-cysteine <=> [Enzyme]-S-sulfanylcysteine. [Enzyme]-cysteine + L-Cysteine <=> [Enzyme]-S-sulfanylcysteine + L-Alanine (R07460, EC 2.8.1.7). Catalysed by cysteine desulfurase: DK55_935.
  3-Sulfino-L-alanine <=> Hypotaurine. 3-Sulfino-L-alanine <=> Hypotaurine + CO2 (R02466, EC 4.1.1.15). Catalysed by glutamate decarboxylase: DK55_2818.
  Taurine <=> L-Cysteate. L-Cysteate <=> Taurine + CO2 (R01682, EC 4.1.1.15). Catalysed by glutamate decarboxylase: DK55_2818.
  Mercaptopyruvate <=> L-Cysteine. L-Cysteine + 2-Oxoglutarate <=> Mercaptopyruvate + Glutamate (R00896, EC 2.6.1.1). Catalysed by aspartate aminotransferase: DK55_1474.
  Phosphoenolpyruvate <=> Pyruvate. Nucleoside triphosphate + Pyruvate <=> NDP + Phosphoenolpyruvate (R02320, EC 2.7.1.40). Catalysed by pyruvate kinase: pyk.
  Glyoxylate <=> Glycolate. Glycolate + NAD+ <=> Glyoxylate + NADH + H+ (R00717, EC 1.1.1.26). Catalysed by glyoxylate reductase: DK55_15.
  2-Oxoglutarate <=> Succinyl-CoA. 2-Oxoglutarate + CoA + NAD+ <=> Succinyl-CoA + CO2 + NADH + H+ (R08549, EC 1.2.1.105). Catalysed by 2-oxoglutarate dehydrogenase E1 component: sucA; dihydrolipoyl dehydrogenase: lpdA; 2-oxoglutarate dehydrogenase E2 component (dihydrolipoamide succinyltransferase): sucB.
  D-Glutamate <=> D-Glutamine. D-Glutamine + H2O <=> D-Glutamate + Ammonia (R01579, EC 3.5.1.2). Catalysed by glutaminase: glsA; phosphoribosylformylglycinamidine synthase subunit PurQ / glutaminase: purQ.
  (3S)-Citramalyl-CoA <=> (S)-2-Methylmalate. Succinyl-CoA + (S)-2-Methylmalate <=> Succinate + (3S)-Citramalyl-CoA (R03154, EC 2.8.3.22). Catalysed by itaconate CoA-transferase: DK55_2160.
  Succinate semialdehyde <=> 2,4-Dihydroxyhept-2-enedioate. Succinate semialdehyde + Pyruvate <=> 2,4-Dihydroxyhept-2-enedioate (R01647, EC 4.1.2.52). Catalysed by 4-hydroxy-2-oxoheptanedioate aldolase: hpaI (DK55_3063), DK55_858.
  2-Hydroxy-6-oxoocta-2,4,7-trienoate <=> 3-Vinylcatechol. 3-Vinylcatechol + Oxygen <=> 2-Hydroxy-6-oxoocta-2,4,7-trienoate (R05404, EC 1.13.11.2). Catalysed by catechol 2,3-dioxygenase: DK55_860.
  2-Methylpropanoyl-CoA <=> 2-Methylprop-2-enoyl-CoA. 2-Methylpropanoyl-CoA + Acceptor <=> 2-Methylprop-2-enoyl-CoA + Reduced acceptor (R02661, EC 1.3.8.1, 1.3.8.7). Catalysed by butyryl-CoA dehydrogenase: DK55_2750; acyl-CoA dehydrogenase: DK55_2427.
  2-Methylprop-2-enoyl-CoA <=> (S)-3-Hydroxyisobutyryl-CoA. 2-Methylprop-2-enoyl-CoA + H2O <=> (S)-3-Hydroxyisobutyryl-CoA (R04224, EC 4.2.1.17). Catalysed by enoyl-CoA hydratase: DK55_22, DK55_2988; 3-hydroxyacyl-CoA dehydrogenase / enoyl-CoA hydratase / 3-hydroxybutyryl-CoA epimerase: DK55_2431.
  (S)-3-Hydroxyisobutyrate <=> (S)-Methylmalonate semialdehyde. (S)-3-Hydroxyisobutyrate + NAD+ <=> (S)-Methylmalonate semialdehyde + NADH + H+ (R05066, EC 1.1.1.31). Catalysed by 3-hydroxyisobutyrate dehydrogenase: mmsB (DK55_1309).
  (S)-Methylmalonate semialdehyde <=> Propanoyl-CoA. (S)-Methylmalonate semialdehyde + CoA + NAD+ <=> Propanoyl-CoA + CO2 + NADH + H+ (R00935, EC 1.2.1.27). Catalysed by malonate-semialdehyde dehydrogenase (acetylating) / methylmalonate-semialdehyde dehydrogenase: mmsA.
  (S)-Methylmalonate semialdehyde <=> Methylmalonate. (S)-Methylmalonate semialdehyde + NAD+ + H2O <=> Methylmalonate + NADH + H+ (R03869, EC 1.2.1.3). Catalysed by aldehyde dehydrogenase (NAD+): DK55_216, aldA, DK55_2920.
  (S)-Methylmalonate semialdehyde <=> L-3-Aminoisobutanoate. L-Alanine + (S)-Methylmalonate semialdehyde <=> Pyruvate + L-3-Aminoisobutanoate (R04187, EC 2.6.1.18). Catalysed by beta-alanine--pyruvate transaminase: DK55_2301.
  2-Methylpropanoyl-CoA <=> [Dihydrolipoyllysine-residue (2-methylpropanoyl)transferase] S-(2-methylpropanoyl)dihydrolipoyllysine. 2-Methylpropanoyl-CoA + Enzyme N6-(dihydrolipoyl)lysine <=> CoA + [Dihydrolipoyllysine-residue (2-methylpropanoyl)transferase] S-(2-methylpropanoyl)dihydrolipoyllysine (R02662, EC 2.3.1.168). Catalysed by 2-oxoisovalerate dehydrogenase E2 component (dihydrolipoyl transacylase): bkdB.
  D-Phenylalanine <=> Phenylpyruvate. D-Phenylalanine + H2O + Quinone <=> Phenylpyruvate + Ammonia + Hydroquinone (R01374, EC 1.4.5.1). Catalysed by D-amino-acid dehydrogenase: DK55_2303.
  D-Phenylalanine <=> Phenylpyruvate. D-Phenylalanine + 2-Oxoglutarate <=> Phenylpyruvate + D-Glutamate (R01582, EC 2.6.1.21). Catalysed by D-alanine transaminase: DK55_2293.
  2-Phenylacetamide <=> Phenylacetic acid. 2-Phenylacetamide + H2O <=> Phenylacetic acid + Ammonia (R02540, EC 3.5.1.4). Catalysed by amidase: DK55_3003, DK55_3201.
  3-Fumarylpyruvate <=> Fumarate + Pyruvate. 3-Fumarylpyruvate + H2O <=> Fumarate + Pyruvate (R01085, EC 3.7.1.20). Catalysed by fumarylpyruvate hydrolase: DK55_81.
  Itaconate <=> Itaconyl-CoA. ATP + Itaconate + CoA <=> ADP + Orthophosphate + Itaconyl-CoA (R02404, EC 6.2.1.5). Catalysed by succinyl-CoA synthetase alpha subunit: sucD; succinyl-CoA synthetase beta subunit: sucC.
  Itaconate <=> Itaconyl-CoA. Succinyl-CoA + Itaconate <=> Succinate + Itaconyl-CoA (R02407, EC 2.8.3.-). Catalysed by itaconate CoA-transferase: DK55_2160.
  Glycerone phosphate <=> Methylglyoxal. Glycerone phosphate <=> Methylglyoxal + Orthophosphate (R01016, EC 4.2.3.3). Catalysed by methylglyoxal synthase: mgsA (DK55_2950).
  2-Deoxy-5-keto-D-gluconic acid 6-phosphate <=> 2-Deoxy-5-keto-D-gluconic acid. 2-Deoxy-5-keto-D-gluconic acid + ATP <=> 2-Deoxy-5-keto-D-gluconic acid 6-phosphate + ADP (R05661, EC 2.7.1.92). Catalysed by 5-dehydro-2-deoxygluconokinase: DK55_2505.
  D-Ribulose 5-phosphate <=> D-Ribulose. ATP + D-Ribulose <=> ADP + D-Ribulose 5-phosphate (R01526, EC 2.7.1.47). Catalysed by D-ribulokinase: DK55_2879.
  D-Ribulose <=> Ribitol. Ribitol + NAD+ <=> D-Ribulose + NADH + H+ (R01895, EC 1.1.1.56). Catalysed by ribitol 2-dehydrogenase: rbtD (DK55_2880).
  GTP <=> GMP. GTP + H2O <=> GMP + Diphosphate (R00426, EC 3.6.1.9). Catalysed by nucleoside triphosphate diphosphatase: DK55_1072.
  GTP <=> Guanosine 3'-diphosphate 5'-triphosphate. ATP + GTP <=> AMP + Guanosine 3'-diphosphate 5'-triphosphate (R00429, EC 2.7.6.5). Catalysed by GTP diphosphokinase / guanosine-3',5'-bis(diphosphate) 3'-diphosphatase: rsh (DK55_673).
  Guanosine 3'-diphosphate 5'-triphosphate <=> Guanosine 3',5'-bis(diphosphate). Guanosine 3'-diphosphate 5'-triphosphate + H2O <=> Guanosine 3',5'-bis(diphosphate) + Orthophosphate (R03409, EC 3.6.1.11, 3.6.1.40). Catalysed by exopolyphosphatase / guanosine-5'-triphosphate,3'-diphosphate pyrophosphatase: DK55_2533, ppx (DK55_770).
  Guanosine 3',5'-bis(diphosphate) <=> GDP. Guanosine 3',5'-bis(diphosphate) + H2O <=> GDP + Diphosphate (R00336, EC 3.1.7.2). Catalysed by GTP diphosphokinase / guanosine-3',5'-bis(diphosphate) 3'-diphosphatase: rsh.
  GDP <=> GTP. GTP + Pyruvate <=> GDP + Phosphoenolpyruvate (R00430, EC 2.7.1.40). Catalysed by pyruvate kinase: pyk.
  Guanine <=> GMP. GMP + Diphosphate <=> Guanine + 5-Phospho-alpha-D-ribose 1-diphosphate (R01229, EC 2.4.2.22, 2.4.2.8). Catalysed by hypoxanthine phosphoribosyltransferase: hpt (DK55_1921); xanthine phosphoribosyltransferase: DK55_1050.
  Xanthine <=> Xanthosine 5'-phosphate. Xanthosine 5'-phosphate + Diphosphate <=> Xanthine + 5-Phospho-alpha-D-ribose 1-diphosphate (R02142, EC 2.4.2.22, 2.4.2.8). Catalysed by hypoxanthine phosphoribosyltransferase: hpt; xanthine phosphoribosyltransferase: DK55_1050.
  Xanthosine 5'-phosphate <=> Xanthosine. Xanthosine 5'-phosphate + H2O <=> Xanthosine + Orthophosphate (R02719, EC 3.1.3.5). Catalysed by 5'/3'-nucleotidase: surE.
  dGTP <=> dGMP. dGTP + H2O <=> dGMP + Diphosphate (R01855, EC 3.6.1.-). Catalysed by XTP/dITP diphosphohydrolase: rdgB (DK55_190).
  dGTP <=> Deoxyguanosine. dGTP + H2O <=> Deoxyguanosine + Triphosphate (R01856, EC 3.1.5.1). Catalysed by dGTPase: dgt (DK55_886).
  Deoxyguanosine <=> dGMP. dGMP + H2O <=> Deoxyguanosine + Orthophosphate (R01968, EC 3.1.3.5, 3.1.3.89). Catalysed by 5'/3'-nucleotidase: surE; 5'-nucleotidase: DK55_686.
  Dihydrofolate <=> Folate. Dihydrofolate + NAD+ <=> Folate + NADH + H+ (R02235, EC 1.5.1.3). Catalysed by dihydrofolate reductase: DK55_1384.
  Folate <=> Tetrahydrofolate. Tetrahydrofolate + 2 NAD+ <=> Folate + 2 NADH + 2 H+ (R00937, EC 1.5.1.3). Catalysed by dihydrofolate reductase: DK55_1384.
  Tetrahydrofolate <=> 10-Formyltetrahydrofolate. 10-Formyltetrahydrofolate + H2O <=> Formate + Tetrahydrofolate (R00944, EC 3.5.1.10). Catalysed by formyltetrahydrofolate deformylase: purU (DK55_2317).
  Folinic acid <=> 5,10-Methenyltetrahydrofolate. ATP + Folinic acid + H+ <=> ADP + Orthophosphate + 5,10-Methenyltetrahydrofolate (R02301, EC 6.3.3.2). Catalysed by 5-formyltetrahydrofolate cyclo-ligase: DK55_1686.
  Tetrahydrofolate <=> 10-Formyltetrahydrofolate. L-Methionyl-tRNA + 10-Formyltetrahydrofolate <=> Tetrahydrofolate + N-Formylmethionyl-tRNA (R03940, EC 2.1.2.9). Catalysed by methionyl-tRNA formyltransferase: fmt (DK55_2938).
  Tetrahydrofolate <=> 5,10-Methenyltetrahydrofolate. 5'-Phosphoribosylglycinamide + 5,10-Methenyltetrahydrofolate + H2O <=> 5'-Phosphoribosyl-N-formylglycinamide + Tetrahydrofolate (R04326, EC 2.1.2.2). Catalysed by phosphoribosylglycinamide formyltransferase 1: purN.
  Folate <=> Tetrahydrofolate. Tetrahydrofolate + 2 NADP+ <=> Folate + 2 NADPH + 2 H+ (R00940, EC 1.5.1.3). Catalysed by dihydrofolate reductase: DK55_1384.
  Dihydrofolate <=> Folate. Dihydrofolate + NADP+ <=> Folate + NADPH + H+ (R02236, EC 1.5.1.3). Catalysed by dihydrofolate reductase: DK55_1384.
  L-Methionine <=> Methanethiol. O-Acetyl-L-homoserine + Methanethiol <=> L-Methionine + Acetate (R00651, EC 2.5.1.49). Catalysed by O-acetylhomoserine (thiol)-lyase: DK55_809.
  Thiosulfate <=> Sulfite. Thiosulfate + Cyanide ion <=> Sulfite + Thiocyanate (R01931, EC 2.8.1.1). Catalysed by thiosulfate/3-mercaptopyruvate sulfurtransferase: DK55_1059.
  AMP <=> Adenine. AMP + H2O <=> Adenine + D-Ribose 5-phosphate (R00182, EC 3.2.2.4). Catalysed by AMP nucleosidase: amn (DK55_650).
  Adenosine <=> Adenine. Adenosine + Orthophosphate <=> Adenine + alpha-D-Ribose 1-phosphate (R01561, EC 2.4.2.1). Catalysed by purine-nucleoside/S-methyl-5'-thioadenosine phosphorylase / adenosine deaminase: DK55_1503.
  AMP <=> Adenine. AMP + Diphosphate <=> Adenine + 5-Phospho-alpha-D-ribose 1-diphosphate (R00190, EC 2.4.2.7). Catalysed by adenine phosphoribosyltransferase: apt (DK55_1513).
  ATP <=> AMP. ATP + H2O <=> AMP + Diphosphate (R00087, EC 3.6.1.9). Catalysed by nucleoside triphosphate diphosphatase: DK55_1072.
  dATP <=> dADP. dATP + Pyruvate <=> dADP + Phosphoenolpyruvate (R01138, EC 2.7.1.40). Catalysed by pyruvate kinase: pyk.
  dADP <=> dAMP. ATP + dAMP <=> ADP + dADP (R01547, EC 2.7.4.3). Catalysed by adenylate kinase: DK55_1211, DK55_743.
  dAMP <=> Deoxyadenosine. dAMP + H2O <=> Deoxyadenosine + Orthophosphate (R02088, EC 3.1.3.5, 3.1.3.89). Catalysed by 5'/3'-nucleotidase: surE; 5'-nucleotidase: DK55_686.
  L-Methionine <=> Methanethiol. L-Methionine + H2O <=> Methanethiol + Ammonia + 2-Oxobutanoate (R00654, EC 4.4.1.11). Catalysed by methionine-gamma-lyase: DK55_1901.
  Cob(II)yrinate a,c diamide <=> Cob(I)yrinate a,c diamide. 2 Cob(II)yrinate a,c diamide + Reduced FMN <=> 2 Cob(I)yrinate a,c diamide + FMN + 2 H+ (R05218, EC 1.16.8.-). Catalysed by cob(II)yrinic acid a,c-diamide reductase: DK55_1288.
  Cob(I)yrinate a,c diamide <=> Adenosyl cobyrinate a,c diamide. Cob(I)yrinate a,c diamide + ATP <=> Adenosyl cobyrinate a,c diamide + Triphosphate (R05220, EC 2.5.1.17). Catalysed by cob(I)alamin adenosyltransferase: DK55_1911; cob(I)alamin adenosyltransferase: cobO.
